KBase model GCF_000347695.1: Glycerophospholipid metabolism
Organism: Bifidobacterium thermophilum RBL67
70 reactions and 9 genes.
The model file names no subsystems; reactions are grouped by the subsystem or pathway that their identifiers have in BiGG, VMH, KEGG or MetaCyc, so a group may be only a fragment of its pathway.

reaction | equation | compartment | EC | gene rule | PMID
rxn08807_c0: Lysophospholipase L1 (2-acylglycerophosphoethanolamine, n-C16:1) (periplasm) | H2O + 1-Acyl-sn-glycero-3-phosphoethanolamine hexadec-9-enoyl <=> H+ + Glycerophosphoethanolamine + hexadecenoate | cytosol | 3.1.1.5 | D805_RS00040 or D805_RS00135 | -
rxn08838_c0: Lysophospholipase L2 (2-acylglycerophosphoethanolamine, n-C12:0) | H2O + 2-Acyl-sn-glycero-3-phosphoethanolamine dodecanoyl <=> H+ + Glycerophosphoethanolamine + ddca | cytosol | 3.1.1.5 | D805_RS00040 or D805_RS00135 | -
rxn08809_c0: Lysophospholipase L1 (2-acylglycerophosphoethanolamine, n-C18:1) (periplasm) | H2O + L-2-Lysophosphatidylethanolamine <=> H+ + Glycerophosphoethanolamine + octadecenoate | cytosol | 3.1.1.5 | D805_RS00040 or D805_RS00135 | -
rxn08841_c0: Lysophospholipase L2 (2-acylglycerophosphoethanolamine, n-C16:0) | H2O + 2-Acyl-sn-glycero-3-phosphoethanolamine (n-C16:0) <=> H+ + Palmitate + Glycerophosphoethanolamine | cytosol | 3.1.1.5 | D805_RS00040 or D805_RS00135 | -
rxn08799_c0: Lysophospholipase L1 (2-acylglycerophosphotidate, n-C16:0) (periplasm) | H2O + 1-hexadecanoyl-sn-glycerol 3-phosphate <=> 2 H+ + Glycerol-3-phosphate + Palmitate | cytosol | 3.1.1.5 | D805_RS00040 or D805_RS00135 | -
rxn08817_c0: Lysophospholipase L2 (2-acylglycerophosphotidate, n-C12:0) | H2O + 2-dodecanoyl-sn-glycerol 3-phosphate <=> 2 H+ + Glycerol-3-phosphate + ddca | cytosol | 3.1.1.5 | D805_RS00040 or D805_RS00135 | -
rxn08796_c0: Lysophospholipase L1 (2-acylglycerophosphotidate, n-C12:0) (periplasm) | H2O + 1-dodecanoyl-sn-glycerol 3-phosphate <=> H+ + Glycerol-3-phosphate + ddca | cytosol | 3.1.1.5 | D805_RS00040 or D805_RS00135 | -
rxn08823_c0: Lysophospholipase L2 (2-acylglycerophosphotidate, n-C18:1) | H2O + 2-octadec-11-enoyl-sn-glycerol 3-phosphate <=> 2 H+ + Glycerol-3-phosphate + octadecenoate | cytosol | 3.1.1.5 | D805_RS00040 or D805_RS00135 | -
rxn08669_c0: Glycerophosphodiester phosphodiesterase (Glycerophosphoglycerol) | H2O + Glycerophosphoglycerol <=> H+ + Glycerol-3-phosphate + Glycerol | cytosol | 3.1.4.46 | D805_RS00955 | -
rxn08802_c0: Lysophospholipase L1 (2-acylglycerophosphotidate, n-C18:1) (periplasm) | H2O + 1-octadec-11-enoyl-sn-glycerol 3-phosphate <=> 2 H+ + Glycerol-3-phosphate + octadecenoate | cytosol | 3.1.1.5 | D805_RS00040 or D805_RS00135 | -
rxn00612_c0: sn-Glycerol-3-phosphate:NADP+ 2-oxidoreductase | NADP + Glycerol-3-phosphate <=> NADPH + H+ + Glycerone-phosphate | cytosol | 1.1.1.94 | D805_RS01265 | -
rxn00611_c0: sn-Glycerol-3-phosphate:NAD+ 2-oxidoreductase | NAD + Glycerol-3-phosphate <=> NADH + H+ + Glycerone-phosphate | cytosol | 1.1.1.8, 1.1.1.94 | D805_RS01265 | -
rxn09111_c0: Phosphatidylglycerol synthase (n-C16:0) | Glycerol-3-phosphate + CDP-1,2-dihexadecanoylglycerol <=> CMP + Phosphatidylglycerophosphate dihexadecanoyl | cytosol | 2.7.8.5 | D805_RS04815 and D805_RS04655 and D805_RS03215 | -
rxn09114_c0: Phosphatidylglycerol synthase (n-C18:1) | Glycerol-3-phosphate + CDP-1,2-dioctadec-11-enoylglycerol <=> CMP + Phosphatidylglycerophosphate dioctadec-11-enoyl | cytosol | 2.7.8.5 | D805_RS04815 and D805_RS04655 and D805_RS03215 | -
rxn08822_c0: Lysophospholipase L2 (2-acylglycerophosphotidate, n-C18:0) | H2O + 2-octadecanoyl-sn-glycerol 3-phosphate <=> 2 H+ + Glycerol-3-phosphate + ocdca | cytosol | 3.1.1.5 | D805_RS00040 or D805_RS00135 | -
rxn08801_c0: Lysophospholipase L1 (2-acylglycerophosphotidate, n-C18:0) (periplasm) | H2O + 1-octadecanoyl-sn-glycerol 3-phosphate <=> H+ + Glycerol-3-phosphate + ocdca | cytosol | 3.1.1.5 | D805_RS00040 or D805_RS00135 | -
rxn08821_c0: Lysophospholipase L2 (2-acylglycerophosphotidate, n-C16:1) | H2O + 2-hexadec-9-enoyl-sn-glycerol 3-phosphate <=> 2 H+ + Glycerol-3-phosphate + hexadecenoate | cytosol | 3.1.1.5 | D805_RS00040 or D805_RS00135 | -
rxn09113_c0: Phosphatidylglycerol synthase (n-C18:0) | Glycerol-3-phosphate + CDP-1,2-dioctadecanoylglycerol <=> CMP + Phosphatidylglycerophosphate dioctadecanoyl | cytosol | 2.7.8.5 | D805_RS04815 and D805_RS04655 and D805_RS03215 | -
rxn08820_c0: Lysophospholipase L2 (2-acylglycerophosphotidate, n-C16:0) | H2O + 2-hexadecanoyl-sn-glycerol 3-phosphate <=> 2 H+ + Glycerol-3-phosphate + Palmitate | cytosol | 3.1.1.5 | D805_RS00040 or D805_RS00135 | -
rxn09110_c0: Phosphatidylglycerol synthase (n-C14:1) | Glycerol-3-phosphate + CDP-1,2-ditetradec-7-enoylglycerol <=> CMP + Phosphatidylglycerophosphate ditetradec-7-enoyl | cytosol | 2.7.8.5 | D805_RS03215 and D805_RS04655 and D805_RS04815 | -
rxn01073_c0: sn-Glycero-3-phosphoethanolamine glycerophosphohydrolase | H2O + Glycerophosphoethanolamine <=> H+ + Glycerol-3-phosphate + Aminoethanol | cytosol | 3.1.4.2, 3.1.4.46 | D805_RS00955 | -
rxn08818_c0: Lysophospholipase L2 (2-acylglycerophosphotidate, n-C14:0) | H2O + 2-tetradecanoyl-sn-glycerol 3-phosphate <=> 2 H+ + Glycerol-3-phosphate + Myristic acid | cytosol | 3.1.1.5 | D805_RS00040 or D805_RS00135 | -
rxn09109_c0: Phosphatidylglycerol synthase (n-C14:0) | Glycerol-3-phosphate + CDP-1,2-ditetradecanoylglycerol <=> CMP + Phosphatidylglycerophosphate ditetradecanoyl | cytosol | 2.7.8.5 | D805_RS03215 and D805_RS04655 and D805_RS04815 | -
rxn08800_c0: Lysophospholipase L1 (2-acylglycerophosphotidate, n-C16:1) (periplasm) | H2O + 1-hexadec-9-enoyl-sn-glycerol 3-phosphate <=> 2 H+ + Glycerol-3-phosphate + hexadecenoate | cytosol | 3.1.1.5 | D805_RS00040 or D805_RS00135 | -
rxn08797_c0: Lysophospholipase L1 (2-acylglycerophosphotidate, n-C14:0) (periplasm) | H2O + 1-tetradecanoyl-sn-glycerol 3-phosphate <=> H+ + Glycerol-3-phosphate + Myristic acid | cytosol | 3.1.1.5 | D805_RS00040 or D805_RS00135 | -
rxn09108_c0: Phosphatidylglycerol synthase (n-C12:0) | Glycerol-3-phosphate + CDP-1,2-didodecanoylglycerol <=> CMP + Phosphatidylglycerophosphate didodecanoyl | cytosol | 2.7.8.5 | D805_RS03215 and D805_RS04655 and D805_RS04815 | -
rxn09112_c0: Phosphatidylglycerol synthase (n-C16:1) | Glycerol-3-phosphate + CDP-1,2-dihexadec-9-enoylglycerol <=> CMP + Phosphatidylglycerophosphate dihexadec-9-enoyl | cytosol | 2.7.8.5 | D805_RS03215 and D805_RS04655 and D805_RS04815 | -
rxn08839_c0: Lysophospholipase L2 (2-acylglycerophosphoethanolamine, n-C14:0) | H2O + 2-Acyl-sn-glycero-3-phosphoethanolamine tetradecanoyl <=> H+ + Glycerophosphoethanolamine + Myristic acid | cytosol | 3.1.1.5 | D805_RS00040 or D805_RS00135 | -
rxn08844_c0: Lysophospholipase L2 (2-acylglycerophosphoethanolamine, n-C18:1) | H2O + 2-Acyl-sn-glycero-3-phosphoethanolamine octadec-11-enoyl <=> H+ + Glycerophosphoethanolamine + octadecenoate | cytosol | 3.1.1.5 | D805_RS00040 or D805_RS00135 | -
rxn08843_c0: Lysophospholipase L2 (2-acylglycerophosphoethanolamine, n-C18:0) | H2O + 2-Acyl-sn-glycero-3-phosphoethanolamine (n-C18:0) <=> H+ + Glycerophosphoethanolamine + ocdca | cytosol | 3.1.1.5 | D805_RS00040 or D805_RS00135 | -
rxn08804_c0: Lysophospholipase L1 (2-acylglycerophosphoethanolamine, n-C14:0) (periplasm) | H2O + 1-Acyl-sn-glycero-3-phosphoethanolamine tetradecanoyl <=> H+ + Glycerophosphoethanolamine + Myristic acid | cytosol | 3.1.1.5 | D805_RS00040 or D805_RS00135 | -
rxn08803_c0: Lysophospholipase L1 (2-acylglycerophosphoethanolamine, n-C12:0) (periplasm) | H2O + 1-Acyl-sn-glycero-3-phosphoethanolamine dodecanoyl <=> H+ + Glycerophosphoethanolamine + ddca | cytosol | 3.1.1.5 | D805_RS00040 or D805_RS00135 | -
rxn08806_c0: Lysophospholipase L1 (2-acylglycerophosphoethanolamine, n-C16:0) (periplasm) | H2O + 1-Acyl-sn-glycero-3-phosphoethanolamine hexadecanoyl <=> H+ + Palmitate + Glycerophosphoethanolamine | cytosol | 3.1.1.5 | D805_RS00040 or D805_RS00135 | -
rxn08813_c0: Lysophospholipase L1 (2-acylglycerophosphoglycerol, n-C16:0) (periplasm) | H2O + 1-Acyl-sn-glycero-3-phosphoglycerol hexadecanoyl <=> H+ + Palmitate + Glycerophosphoglycerol | cytosol | 3.1.1.5 | D805_RS00040 or D805_RS00135 | -
rxn08848_c0: Lysophospholipase L2 (2-acylglycerophosphoglycerol, n-C16:0) | H2O + 2-Acyl-sn-glycero-3-phosphoglycerol hexadecanoyl <=> H+ + Palmitate + Glycerophosphoglycerol | cytosol | 3.1.1.5 | D805_RS00040 or D805_RS00135 | -
rxn08814_c0: Lysophospholipase L1 (2-acylglycerophosphoglycerol, n-C16:1) (periplasm) | H2O + 1-Acyl-sn-glycero-3-phosphoglycerol hexadec-9-enoyl <=> H+ + Glycerophosphoglycerol + hexadecenoate | cytosol | 3.1.1.5 | D805_RS00040 or D805_RS00135 | -
rxn08845_c0: Lysophospholipase L2 (2-acylglycerophosphoglycerol, n-C12:0) | H2O + 2-Acyl-sn-glycero-3-phosphoglycerol dodecanoyl <=> H+ + ddca + Glycerophosphoglycerol | cytosol | 3.1.1.5 | D805_RS00040 or D805_RS00135 | -
rxn08810_c0: Lysophospholipase L1 (2-acylglycerophosphoglycerol, n-C12:0) (periplasm) | H2O + 1-Acyl-sn-glycero-3-phosphoglycerol dodecanoyl <=> H+ + ddca + Glycerophosphoglycerol | cytosol | 3.1.1.5 | D805_RS00040 or D805_RS00135 | -
rxn08815_c0: Lysophospholipase L1 (2-acylglycerophosphoglycerol, n-C18:0) (periplasm) | H2O + 1-Acyl-sn-glycero-3-phosphoglycerol octadecanoyl <=> H+ + ocdca + Glycerophosphoglycerol | cytosol | 3.1.1.5 | D805_RS00040 or D805_RS00135 | -
rxn08850_c0: Lysophospholipase L2 (2-acylglycerophosphoglycerol, n-C18:0) | H2O + 2-Acyl-sn-glycero-3-phosphoglycerol octadecanoyl <=> H+ + ocdca + Glycerophosphoglycerol | cytosol | 3.1.1.5 | D805_RS00040 or D805_RS00135 | -
rxn09142_c0: Phospholipase A1 (phosphatidylglycerol, n-C18:0) (periplasm) | H+ + ocdca + 2-Acyl-sn-glycero-3-phosphoglycerol octadecanoyl => H2O + Phosphatidylglycerol dioctadecanoyl | cytosol | 3.1.1.32 | - | -
rxn09156_c0: Phospholipase A2 (phosphatidylethanolamine, n-C18:0) (periplasm) | 3 H+ + ocdca + L-2-Lysophosphatidylethanolamine => H2O + phosphatidylethanolamine dioctadecanoyl | cytosol | 3.1.1.4 | - | -
rxn08812_c0: Lysophospholipase L1 (2-acylglycerophosphoglycerol, n-C14:1) (periplasm) | H2O + 1-Acyl-sn-glycero-3-phosphoglycerol tetradec-7-enoyl <=> H+ + Glycerophosphoglycerol + tetradecenoate | cytosol | 3.1.1.5 | D805_RS00040 or D805_RS00135 | -
rxn08846_c0: Lysophospholipase L2 (2-acylglycerophosphoglycerol, n-C14:0) | H2O + 2-Acyl-sn-glycero-3-phosphoglycerol tetradecanoyl <=> H+ + Glycerophosphoglycerol + Myristic acid | cytosol | 3.1.1.5 | D805_RS00040 or D805_RS00135 | -
rxn08851_c0: Lysophospholipase L2 (2-acylglycerophosphoglycerol, n-C18:1) | H2O + 2-Acyl-sn-glycero-3-phosphoglycerol octadec-11-enoyl <=> H+ + Glycerophosphoglycerol + octadecenoate | cytosol | 3.1.1.5 | D805_RS00040 or D805_RS00135 | -
rxn08811_c0: Lysophospholipase L1 (2-acylglycerophosphoglycerol, n-C14:0) (periplasm) | H2O + 1-Acyl-sn-glycero-3-phosphoglycerol tetradecanoyl <=> H+ + Glycerophosphoglycerol + Myristic acid | cytosol | 3.1.1.5 | D805_RS00040 or D805_RS00135 | -
rxn08816_c0: Lysophospholipase L1 (2-acylglycerophosphoglycerol, n-C18:1) (periplasm) | H2O + 1-Acyl-sn-glycero-3-phosphoglycerol octadec-11-enoyl <=> H+ + Glycerophosphoglycerol + octadecenoate | cytosol | 3.1.1.5 | D805_RS00040 or D805_RS00135 | -
rxn08849_c0: Lysophospholipase L2 (2-acylglycerophosphoglycerol, n-C16:1) | H2O + 2-Acyl-sn-glycero-3-phosphoglycerol hexadec-9-enoyl <=> H+ + Glycerophosphoglycerol + hexadecenoate | cytosol | 3.1.1.5 | D805_RS00040 or D805_RS00135 | -
rxn08842_c0: Lysophospholipase L2 (2-acylglycerophosphoethanolamine, n-C16:1) | H2O + 2-Acyl-sn-glycero-3-phosphoethanolamine hexadec-9-enoyl <=> H+ + Glycerophosphoethanolamine + hexadecenoate | cytosol | 3.1.1.5 | D805_RS00040 or D805_RS00135 | -
rxn08805_c0: Lysophospholipase L1 (2-acylglycerophosphoethanolamine, n-C14:1) (periplasm) | H2O + 1-Acyl-sn-glycero-3-phosphoethanolamine tetradec-7-enoyl <=> H+ + Glycerophosphoethanolamine + tetradecenoate | cytosol | 3.1.1.5 | D805_RS00040 or D805_RS00135 | -
rxn08084_c0: 1-tetradecanoyl-sn-glycerol 3-phosphate O-acyltransferase (n-C14:0) | H+ + Myristoyl-ACP + 1-tetradecanoyl-sn-glycerol 3-phosphate => ACP + 1,2-ditetradecanoyl-sn-glycerol 3-phosphate | cytosol | 2.3.1.51 | D805_RS03265 | -
rxn08088_c0: 1-octadecanoyl-sn-glycerol 3-phosphate O-acyltransferase (n-C18:0) | 2 H+ + Octadecanoyl-ACP + 1-octadecanoyl-sn-glycerol 3-phosphate <=> ACP + 1,2-dioctadecanoyl-sn-glycerol 3-phosphate | cytosol | 2.3.1.51 | D805_RS03265 | -
rxn08311_c0: CDP-diacylglycerol synthetase (n-C18:0) | CTP + 1,2-dioctadecanoyl-sn-glycerol 3-phosphate <=> PPi + H+ + CDP-1,2-dioctadecanoylglycerol | cytosol | 2.7.7.41 | D805_RS04600 | -
rxn08307_c0: CDP-diacylglycerol synthetase (n-C14:0) | CTP + 1,2-ditetradecanoyl-sn-glycerol 3-phosphate <=> PPi + H+ + CDP-1,2-ditetradecanoylglycerol | cytosol | 2.7.7.41 | D805_RS04600 | -
rxn08083_c0: 1-tetradecanoyl-sn-glycerol 3-phosphate O-acyltransferase (n-C12:0) | H+ + Dodecanoyl-ACP + 1-dodecanoyl-sn-glycerol 3-phosphate => ACP + 1,2-didodecanoyl-sn-glycerol 3-phosphate | cytosol | 2.3.1.51 | D805_RS03265 | -
rxn08306_c0: CDP-diacylglycerol synthetase (n-C12:0) | CTP + 1,2-didodecanoyl-sn-glycerol 3-phosphate <=> PPi + H+ + CDP-1,2-didodecanoylglycerol | cytosol | 2.7.7.41 | D805_RS04600 | -
rxn00758_c0: sn-Glycero-3-phosphocholine glycerophosphohydrolase | H2O + Glycerophosphocholine => H+ + Glycerol-3-phosphate + Choline | cytosol | 3.1.4.2, 3.1.4.46 | D805_RS00955 | -
rxn08086_c0: 1-hexadecanoyl-sn-glycerol 3-phosphate O-acyltransferase (n-C16:0) | H+ + Palmitoyl-ACP + 1-hexadecanoyl-sn-glycerol 3-phosphate => ACP + 1,2-dihexadecanoyl-sn-glycerol 3-phosphate | cytosol | 2.3.1.51 | D805_RS03265 | -
rxn08309_c0: CDP-diacylglycerol synthetase (n-C16:0) | CTP + 1,2-dihexadecanoyl-sn-glycerol 3-phosphate <=> PPi + H+ + CDP-1,2-dihexadecanoylglycerol | cytosol | 2.7.7.41 | D805_RS04600 | -
rxn08798_c0: Lysophospholipase L1 (2-acylglycerophosphotidate, n-C14:1) (periplasm) | H2O + 1-tetradec-7-enoyl-sn-glycerol 3-phosphate => 2 H+ + Glycerol-3-phosphate + tetradecenoate | cytosol | 3.1.1.5 | D805_RS00040 or D805_RS00135 | -
rxn08085_c0: 1-tetradec-7-enoyl-sn-glycerol 3-phosphate O-acyltransferase (n-C14:1) | H+ + Tetradecenoyl-ACP + 1-tetradec-7-enoyl-sn-glycerol 3-phosphate => ACP + 1,2-ditetradec-7-enoyl-sn-glycerol 3-phosphate | cytosol | 2.3.1.51 | D805_RS03265 | -
rxn08308_c0: CDP-diacylglycerol synthetase (n-C14:1) | CTP + 1,2-ditetradec-7-enoyl-sn-glycerol 3-phosphate <=> PPi + H+ + CDP-1,2-ditetradec-7-enoylglycerol | cytosol | 2.7.7.41 | D805_RS04600 | -
rxn08847_c0: Lysophospholipase L2 (2-acylglycerophosphoglycerol, n-C14:1) | H2O + 2-Acyl-sn-glycero-3-phosphoglycerol tetradec-7-enoyl => H+ + Glycerophosphoglycerol + tetradecenoate | cytosol | 3.1.1.5 | D805_RS00040 or D805_RS00135 | -
rxn08089_c0: 1-octadec-7-enoyl-sn-glycerol 3-phosphate O-acyltransferase (n-C18:1) | H+ + Octadecenoyl-ACP + 1-octadec-11-enoyl-sn-glycerol 3-phosphate => ACP + 1,2-dioctadec-11-enoyl-sn-glycerol 3-phosphate | cytosol | 2.3.1.51 | D805_RS03265 | -
rxn08312_c0: CDP-diacylglycerol synthetase (n-C18:1) | CTP + 1,2-dioctadec-11-enoyl-sn-glycerol 3-phosphate <=> PPi + H+ + CDP-1,2-dioctadec-11-enoylglycerol | cytosol | 2.7.7.41 | D805_RS04600 | -
rxn08840_c0: Lysophospholipase L2 (2-acylglycerophosphoethanolamine, n-C14:1) | H2O + 2-Acyl-sn-glycero-3-phosphoethanolamine tetradec-7-enoyl => H+ + Glycerophosphoethanolamine + tetradecenoate | cytosol | 3.1.1.5 | D805_RS00040 or D805_RS00135 | -
rxn08087_c0: 1-hexadec-7-enoyl-sn-glycerol 3-phosphate O-acyltransferase (n-C16:1) | H+ + Hexadecenoyl-ACP + 1-hexadec-9-enoyl-sn-glycerol 3-phosphate => ACP + 1,2-dihexadec-9-enoyl-sn-glycerol 3-phosphate | cytosol | 2.3.1.51 | D805_RS03265 | -
rxn08310_c0: CDP-diacylglycerol synthetase (n-C16:1) | CTP + 1,2-dihexadec-9-enoyl-sn-glycerol 3-phosphate <=> PPi + H+ + CDP-1,2-dihexadec-9-enoylglycerol | cytosol | 2.7.7.41 | D805_RS04600 | -
rxn08808_c0: Lysophospholipase L1 (2-acylglycerophosphoethanolamine, n-C18:0) (periplasm) | H2O + H+ + L-2-Lysophosphatidylethanolamine => Glycerophosphoethanolamine + ocdca | cytosol | 3.1.1.5 | D805_RS00040 or D805_RS00135 | -
rxn08819_c0: Lysophospholipase L2 (2-acylglycerophosphotidate, n-C14:1) | H2O + 2-tetradec-7-enoyl-sn-glycerol 3-phosphate => 2 H+ + Glycerol-3-phosphate + tetradecenoate | cytosol | 3.1.1.5 | D805_RS00040 or D805_RS00135 | -

Genes: D805_RS00040, D805_RS00135, D805_RS03265, D805_RS04600, D805_RS00955, D805_RS01265, D805_RS04815, D805_RS04655, D805_RS03215